A KEGG organism pathway
Organism: Sulfitobacter sp. CB2047 (Prokaryotes > Bacteria > Alphaproteobacteria > Sulfitobacter)
Genes are placed on KEGG's reference pathway by orthology. The organism may not use every step.
Only part of this genome's gene assignments is listed here.

[Reaction sequence 1]
1) Pyruvate => (S)-2-Acetolactate. (S)-2-Acetolactate + CO2 <=> 2 Pyruvate (R00226, EC 2.2.1.6). Catalysed by acetolactate synthase I/III small subunit: ilvN (IV89_001917).
2) (S)-2-Acetolactate <=> 3-Hydroxy-3-methyl-2-oxobutanoic acid (R05071, EC 1.1.1.86). Catalysed by ketol-acid reductoisomerase: ilvC (IV89_001382).
3) 3-Hydroxy-3-methyl-2-oxobutanoic acid <=> (R)-2,3-Dihydroxy-3-methylbutanoate. (R)-2,3-Dihydroxy-3-methylbutanoate + NADP+ <=> 3-Hydroxy-3-methyl-2-oxobutanoic acid + NADPH + H+ (R04440, EC 1.1.1.86). Catalysed by ketol-acid reductoisomerase: ilvC.
* Alternative to steps 2-3: (S)-2-Acetolactate => (R)-2,3-Dihydroxy-3-methylbutanoate. (R)-2,3-Dihydroxy-3-methylbutanoate + NADP+ <=> (S)-2-Acetolactate + NADPH + H+ (R04439, EC 1.1.1.86). Catalysed by ketol-acid reductoisomerase: ilvC.
4) (R)-2,3-Dihydroxy-3-methylbutanoate => 3-Methyl-2-oxobutanoic acid. (R)-2,3-Dihydroxy-3-methylbutanoate <=> 3-Methyl-2-oxobutanoic acid + H2O (R04441, EC 4.2.1.9). Catalysed by dihydroxy-acid dehydratase: ilvD (IV89_000538).
5) 3-Methyl-2-oxobutanoic acid => L-Valine. L-Valine + 2-Oxoglutarate <=> 3-Methyl-2-oxobutanoic acid + L-Glutamate (R01214, EC 2.6.1.42). Catalysed by branched-chain amino acid aminotransferase: IV89_003186.
6) New starting compound: 2-Oxobutanoate => (S)-2-Aceto-2-hydroxybutanoate. Pyruvate + 2-Oxobutanoate <=> (S)-2-Aceto-2-hydroxybutanoate + CO2 (R08648, EC 2.2.1.6). Catalysed by acetolactate synthase I/III small subunit: ilvN.
7) (S)-2-Aceto-2-hydroxybutanoate <=> (R)-3-Hydroxy-3-methyl-2-oxopentanoate (R05069, EC 1.1.1.86). Catalysed by ketol-acid reductoisomerase: ilvC.
8) (R)-3-Hydroxy-3-methyl-2-oxopentanoate <=> (R)-2,3-Dihydroxy-3-methylpentanoate. (R)-2,3-Dihydroxy-3-methylpentanoate + NADP+ <=> (R)-3-Hydroxy-3-methyl-2-oxopentanoate + NADPH + H+ (R05068, EC 1.1.1.86). Catalysed by ketol-acid reductoisomerase: ilvC.
9) (R)-2,3-Dihydroxy-3-methylpentanoate => (S)-3-Methyl-2-oxopentanoic acid. (R)-2,3-Dihydroxy-3-methylpentanoate <=> (S)-3-Methyl-2-oxopentanoic acid + H2O (R05070, EC 4.2.1.9). Catalysed by dihydroxy-acid dehydratase: ilvD.
10) (S)-3-Methyl-2-oxopentanoic acid => L-Isoleucine. L-Isoleucine + 2-Oxoglutarate <=> (S)-3-Methyl-2-oxopentanoic acid + L-Glutamate (R02199, EC 2.6.1.42). Catalysed by branched-chain amino acid aminotransferase: IV89_003186.

[Reaction sequence 2 (genes listed for only part of it)]
1) 3-Methyl-2-oxobutanoic acid + Acetyl-CoA => alpha-Isopropylmalate. Reaction R01213.
2) alpha-Isopropylmalate <=> (2R,3S)-3-Isopropylmalate. alpha-Isopropylmalate <=> 2-Isopropylmaleate + H2O (R03968, EC 4.2.1.33). Catalysed by 3-isopropylmalate/(R)-2-methylmalate dehydratase large subunit: leuC (IV89_000109), leuC (IV89_003133); 3-isopropylmalate/(R)-2-methylmalate dehydratase small subunit: leuD (IV89_000110), leuD (IV89_003134). Then: (2R,3S)-3-Isopropylmalate <=> 2-Isopropylmaleate + H2O (R04001, EC 4.2.1.33). Catalysed by 3-isopropylmalate/(R)-2-methylmalate dehydratase large subunit: leuC; 3-isopropylmalate/(R)-2-methylmalate dehydratase small subunit: leuD.
3) (2R,3S)-3-Isopropylmalate => 4-Methyl-2-oxopentanoate. (2R,3S)-3-Isopropylmalate + NAD+ <=> (2S)-2-Isopropyl-3-oxosuccinate + NADH + H+ (R04426, EC 1.1.1.85). Catalysed by 3-isopropylmalate dehydrogenase: leuB (IV89_003137). Then: 4-Methyl-2-oxopentanoate + CO2 <=> (2S)-2-Isopropyl-3-oxosuccinate (R01652). Non-enzymatic.

[Reaction sequence 3 (genes listed for only part of it)]
1) Pyruvate => (R)-2-Methylmalate. Reaction R07399.
2) (R)-2-Methylmalate => 2-Methylmaleate. (R)-2-Methylmalate <=> 2-Methylmaleate + H2O (R03896, EC 4.2.1.35). Catalysed by 3-isopropylmalate/(R)-2-methylmalate dehydratase large subunit: leuC; 3-isopropylmalate/(R)-2-methylmalate dehydratase small subunit: leuD.
3) 2-Methylmaleate => D-erythro-3-Methylmalate. 2-Methylmaleate + H2O <=> D-erythro-3-Methylmalate (R03898, EC 4.2.1.35). Catalysed by 3-isopropylmalate/(R)-2-methylmalate dehydratase large subunit: leuC; 3-isopropylmalate/(R)-2-methylmalate dehydratase small subunit: leuD.
4) D-erythro-3-Methylmalate => 2-Oxobutanoate. 2-Oxobutanoate + CO2 + NADH + H+ <=> D-erythro-3-Methylmalate + NAD+ (R00994, EC 1.1.1.85). Catalysed by 3-isopropylmalate dehydrogenase: leuB.

[Further reactions]
* L-Leucine <=> 4-Methyl-2-oxopentanoate. L-Leucine + 2-Oxoglutarate <=> 4-Methyl-2-oxopentanoate + L-Glutamate (R01090, EC 2.6.1.42). Catalysed by branched-chain amino acid aminotransferase: IV89_003186.

Name of this pathway: Valine, leucine and isoleucine biosynthesis - Sulfitobacter sp. CB2047
KEGG pathway sulb00290
Class: Metabolism > Amino acid metabolism

[Modules complete in this genome]
* Valine/isoleucine biosynthesis, pyruvate => valine / 2-oxobutanoate => isoleucine (M00019)
* Isoleucine biosynthesis, threonine => 2-oxobutanoate => isoleucine (M00570)
* Leucine biosynthesis, 2-oxoisovalerate => 2-oxoisocaproate (M00432)
